AGORA2 Helicobacter pylori GAM252Bi, a genome-scale metabolic model of Helicobacter pylori GAM252Bi: subsystems with one or two reactions
Reactions are grouped by the subsystem they have in other AGORA2 strains.

Ascorbate and aldarate metabolism
- 2-Dehydro-3-deoxy-L-pentonate -> 2,5-Dioxopentanoate + H2O in the cytoplasm. 2-Dehydro-3-deoxy-L-arabinonate hydro-lyase (EC 4.2.1.43), encoded by HMPREF1413_RS04450 or WP_001950250.1.

Benzoate degradation
- 2-Hydroxymuconate <-> 4-Oxalocrotonate in the cytoplasm. 4-oxalocrotonate tautomerase (EC 5.3.2.6), encoded by HMPREF1413_RS06365.

Butanoate metabolism
- 2-Oxoglutarate + H+ + NADH <-> 2-hydroxyglutarate + NAD+ in the cytoplasm. 2-hydroxyglutarate dehydrogenase (EC 1.1.99.2), encoded by HMPREF1413_RS04185 or WP_000285060.1.

Carbon fixation pathways in prokaryotes
- 3-hydroxypropanoyl-CoA(4-) <-> H2O + acryloyl-CoA(4-) in the cytoplasm. 3-Hydroxypropionyl-CoA hydro-lyase, encoded by HMPREF1413_RS08870 or WP_001949200.1.

Plant polysaccharide degradation
- Apigenin 7-O-beta-D-glucoside + UDP-apiose <-> Apigenin 7-O-[beta-D-apiosyl-(1->2)-beta-D-glucoside] + H+ + UDP in the cytoplasm. UDP-apiose:apigenin 7-O-beta-D-glucoside 2-O-beta-D-apiofuranosyltransferase, encoded by HMPREF1413_RS07305.

Atrazine degradation
- Biuret + H2O <-> Allophanate + Ammonium in the cytoplasm. biuret amidohydrolase, encoded by HMPREF1413_RS08155 or WP_001949865.1.
- Biuret + H2O + H+ <-> CO2 + Ammonium + Urea in the cytoplasm. Biuret amidohydrolase, encoded by HMPREF1413_RS08155 or WP_001949865.1.

Transport, extracellular
- Benzamide [extracellular] <-> Benzamide [periplasm]. Benzamide diffusion extracellular to periplasm, no gene assigned.

C5-branched dibasic acid metabolism
- (3S)-Citryl-CoA <-> Acetyl-CoA + H+ + Oxaloacetate in the cytoplasm. (3S)-citryl-CoA oxaloacetate-lyase (acetyl-CoA-forming), encoded by WP_033587475.1 or HMPREF1413_RS07245.

Squalene and cholesterol synthesis
- (R)-5-Diphosphomevalonate + ATP -> ADP + CO2 + Isopentenyl diphosphate + phosphate in the cytoplasm. Diphosphomevalonate Decarboxylase, Cytosol, encoded by WP_025448487.1.
- Farnesyl diphosphate <-> alpha-Farnesene + Diphosphate in the cytoplasm. (2E,6E)-farnesyl-diphosphate diphosphate-lyase(alpha-farnesene-forming), encoded by WP_001949142.1 or HMPREF1413_RS04005.

Methane metabolism
- alpha,beta-Dihydroxyethyl-ThDP + formaldehyde <-> glycerone + H+ + Thiamine diphosphate in the cytoplasm. alpha,beta-Dihydroxyethyl-TPP:formaldehyde glycolaldehydetransferase, encoded by WP_025448468.1.
- formaldehyde + D-xylulose 5-phosphate(2-) <-> glycerone + Glyceraldehyde 3-phosphate in the cytoplasm. D-Xylulose-5-phosphate:formaldehyde glycolaldehydetransferase, encoded by WP_025448468.1.

Bile acid metabolism
- Glycodeoxycholic Acid + H2O -> deoxycholic acid + Glycine + H+ in the periplasm. Glycodeoxycholate hydrolysis by bile salt hydrolase (EC 3.5.1.24), periplasmatic, no gene assigned.
- H2O + Taurodeoxycholic acid -> deoxycholic acid + Taurine in the periplasm. Taurodeoxycholate hydrolysis by bile salt hydrolase (EC 3.5.1.24), periplasmatic, no gene assigned.

tRNA Charging
- L-Glutamyl-tRNA(Glu) + H+ + NADPH -> L-Glutamate 1-semialdehyde + NADP+ + tRNA (Glu) in the cytoplasm. glutamyl-tRNA reductase (EC 1.2.1.70), encoded by HMPREF1413_RS07515 or WP_001949882.1.
- ATP + L-glutamate + tRNA (Glu) -> AMP + L-Glutamyl-tRNA(Glu) + Diphosphate in the cytoplasm. Glutamyl-tRNA synthetase (EC 6.1.1.17), encoded by HMPREF1413_RS06475.

Geraniol degradation
- H2O + NAD+ + trans-Citral <-> Geranic acid + 2 H+ + NADH in the cytoplasm. geranial:NAD+ oxidoreductase, encoded by WP_001949375.1 or HMPREF1413_RS09625.

Sphingolipid metabolism
- H2O + sphingomyelin betaine -> choline phosphate(1-) + N-acylsphingosine + H+ in the cytoplasm. Sphingomyelin Phosphodiesterase (EC 3.1.4.12), encoded by HMPREF1413_RS04145.

Selenoamino acid metabolism
- H2O + selenomethionine <-> 2-Oxobutanoate + Methaneselenol + Ammonium in the cytoplasm. Cystathionine Gamma-Lyase (EC 4.4.1.1), encoded by 1159041.3.1408.peg.
- Selenohomocysteine + L-serine -> H2O + Selenocystathionine in the cytoplasm. Selanocystathionine Beta-Synthase (EC 4.2.1.22), encoded by HMPREF1413_RS04130.

Taurine and hypotaurine metabolism
- L-cysteate(1-) + H+ -> CO2 + Taurine in the cytoplasm. 3-Sulfoalanine Carboxy-Lyase (EC 4.1.1.15, 4.1.1.29), encoded by WP_001949206.1 or HMPREF1413_RS02345.
- L-arginine + Taurine <-> Ornithine + Taurocyamine in the cytoplasm. L-arginine:taurine amidinotransferase, encoded by WP_001950121.1 or HMPREF1413_RS02990.

Histone phosphorylation
- Protein serine <-> [Protein]-D-serine in the cytoplasm. [Protein]-L-serine epimerase, encoded by HMPREF1413_RS03670 or WP_001949535.1.
- ATP + Protein histidine -> ADP + H+ + Protein N-pros-phosphohistidine in the cytoplasm. ATP:protein-L-histidine N(pi)-phosphotransferase, encoded by HMPREF1413_RS09180 or WP_025448430.1.

Limonene and pinene degradation
- cis-2-Methyl-5-isopropylhexa-2,5-dienal + H2O + NAD+ <-> cis-2-Methyl-5-isopropylhexa-2,5-dienoic acid + 2 H+ + NADH in the cytoplasm. cis-2-Methyl-5-isopropylhexa-2,5-dienal dehydrogenase, encoded by HMPREF1413_RS09625 or WP_001949375.1.
- H2O + NAD+ + trans-2-Methyl-5-isopropylhexa-2,5-dienal <-> 2 H+ + NADH + trans-2-Methyl-5-isopropylhexa-2,5-dienoic acid in the cytoplasm. trans-2-Methyl-5-isopropylhexa-2,5-dienal dehydrogenase, encoded by WP_001949375.1 or HMPREF1413_RS09625.

Naphthalene degradation
- 2-Methylnaphthalene + Fumarate -> Naphthyl-2-methyl-succinic acid in the cytoplasm. Spore photoproduct lyase (EC 4.1.99.-), encoded by WP_001949858.1.

Cyanoamino acid metabolism
- (Z)-Phenylacetaldehyde oxime <-> Benzyl cyanide + H2O in the cytoplasm. (Z)-phenylacetaldehyde-oxime hydro-lyase, encoded by HMPREF1413_RS06285 or WP_001949094.1.

Oxidative phosphorylation
- H2O + Diphosphate -> H+ + 2 phosphate in the cytoplasm. Inorganic Diphosphatase (EC 3.6.1.1), encoded by HMPREF1413_RS03325 or WP_001047374.1.

Isoquinoline alkaloid biosynthesis
- S-Adenosyl-L-methionine + Phospholipid olefinic fatty acid <-> S-Adenosyl-L-homocysteine + H+ + Phospholipid methylene fatty acid in the cytoplasm. S-Adenosyl-L-methionine:unsaturated-phospholipid methyltransferase, encoded by HMPREF1413_RS02930.

Others
- H2O + Trimetaphosphate <-> H+ + triphosphate(5-) in the cytoplasm. Trimetaphosphate hydrolase, encoded by WP_001949806.1.
- H2O + Peptide-L-methionine + Oxidized thioredoxin <-> Peptide-L-methionine (R)-S-oxide + Reduced thioredoxin in the cytoplasm. Peptide-methionine thioredoxin-disulfide S-oxidoreductase, encoded by HMPREF1413_RS07640.

Unassigned
- Isocitrate + NADP+ <-> oxalatosuccinate(3-) + H+ + NADPH in the cytoplasm. Isocitrate:NADP+ Oxidoreductase (Decarboxylating) Ec:1.1.1.42, encoded by HMPREF1413_RS04530.
- oxalatosuccinate(3-) + H+ -> 2-Oxoglutarate + CO2 in the cytoplasm. Oxalosuccinate:NADP+ Oxidoreductase (Decarboxylating) Ec:1.1.1.42, encoded by HMPREF1413_RS04530.

CoA catabolism
- N-[(R)-pantothenoyl]-L-cysteinate + ATP <-> N-((R)-4-Phosphopantothenoyl)-L-cysteine + ADP + H+ in the cytoplasm. ATP:Pantothenate 4-Phosphotransferase (EC 2.7.1.33), encoded by WP_001949809.1.

Bile acid synthesis
- NAD+ + 5beta-cholestane-3alpha,7alpha,26-triol <-> H+ + NADH + 3alpha,7alpha-dihydroxy-5beta-cholestan-26-al in the cytoplasm. Alcohol Dehydrogenase Bile Acid Biosynthesis, encoded by WP_025448456.1 or HMPREF1413_RS08850 or HMPREF1413_RS05370.